BiGGr 562_13783: Biomass and maintenance functions
Organism: Escherichia coli (genome 562.13783)
4 reactions and 2 genes.
The model file names no subsystems; reactions are grouped by the subsystem or pathway that their identifiers have in BiGG, VMH, KEGG or MetaCyc, so a group may be only a fragment of its pathway.

reaction | equation | compartment | EC | gene rule | PMID
ATP maintenance requirement | ATP(4-) + H2O -> ADP(3-) + hydron + phosphate | cytosol | 3.6.1.15, 3.6.1.3, 3.6.1.5 | - | -
ATP maintenance requirement | ATP(4-) + H2O -> ADP(3-) + hydron + phosphate | cytosol | - | JHIPOGAN_00154 or JHIPOGAN_01045 | -
Biomass reaction | 0.000223 (6R)-10-formyltetrahydrofolate(2-) [cytosol] + 2.6e-05 di-mu-sulfido-diiron(2+) [cytosol] + 0.000223 3-(all-trans-octaprenyl)benzene-1,2-diol [cytosol] + 0.00026 tetra-mu3-sulfido-tetrairon(2+) [cytosol] + 0.000223 FAD [cytosol] + 0.013894 Two disacharide linked murein units, pentapeptide crosslinked tetrapeptide (A2pm->D-ala) (middle of chain) [periplasm] + 0.075214 Phosphatidylethanolamine (dihexadec-9enoyl, n-C16:1) [periplasm] + 0.513689 L-alanine [cytosol] + 0.000223 (S)-S-adenosyl-L-methionine [cytosol] + 0.295792 L-argininium(1+) [cytosol] + 0.241055 L-asparagine [cytosol] + 0.241055 L-aspartate(1-) [cytosol] + 75.5522 ATP(4-) [cytosol] + 2e-06 biotinate [cytosol] + 0.005205 calcium(2+) [cytosol] + 0.005205 chloride [cytosol] + 0.000576 coenzyme A(4-) [cytosol] + 2.5e-05 cobalt(2+) [cytosol] + 0.133508 CTP(4-) [cytosol] + 0.000709 copper(2+) [cytosol] + 0.09158 L-cysteine zwitterion [cytosol] + 0.026166 dATP(4-) [cytosol] + 0.027017 dCTP(4-) [cytosol] + 0.027017 dGTP(4-) [cytosol] + 0.026166 dTTP(4-) [cytosol] + 0.006715 iron(2+) [cytosol] + 0.007808 iron(3+) [cytosol] + 0.26316 L-glutamine [cytosol] + 0.26316 L-glutamate(1-) [cytosol] + 0.612638 glycine [cytosol] + 0.215096 GTP(4-) [cytosol] + 70.0288 H2O [cytosol] + 0.094738 L-histidine zwitterion [cytosol] + 0.290529 L-isoleucine zwitterion [cytosol] + 0.195193 potassium(1+) [cytosol] + 0.019456 (KDO)2-lipid IVA(6-) [extracellular space] + 0.450531 L-leucine zwitterion [cytosol] + 0.343161 L-lysinium(1+) [cytosol] + 0.153686 L-methionine [cytosol] + 0.008675 magnesium(2+) [cytosol] + 0.000223 (6R)-5,10-methylenetetrahydrofolate(2-) [cytosol] + 0.000691 manganese(2+) [cytosol] + 7e-06 molybdate [cytosol] + 0.001831 NAD(1-) [cytosol] + 0.000447 NADP(3-) [cytosol] + 0.013013 ammonium [cytosol] + 0.000323 nickel(2+) [cytosol] + 0.063814 1,2-dihexadecanoyl-sn-glycero-3-phosphoethanolamine zwitterion [periplasm] + 0.185265 L-phenylalanine zwitterion [cytosol] + 0.000223 ferroheme b(2-) [cytosol] + 0.221055 L-proline [cytosol] + 0.000223 pyridoxal 5'-phosphate(2-) [cytosol] + 0.000223 riboflavin [cytosol] + 0.215792 L-serine [cytosol] + 0.000223 siroheme(8-) [cytosol] + 0.004338 sulfate [cytosol] + 9.8e-05 succinyl-CoA(5-) [cytosol] + 0.000223 (6S)-5,6,7,8-tetrahydrofolate(2-) [cytosol] + 0.000223 thiamine(1+) diphosphate(3-) [cytosol] + 0.253687 L-threonine zwitterion [cytosol] + 0.056843 L-tryptophan zwitterion [cytosol] + 0.137896 L-tyrosine [cytosol] + 5.5e-05 ditrans,polycis-undecaprenyl diphosphate(3-) [cytosol] + 0.144104 UTP(4-) [cytosol] + 0.423162 L-valine zwitterion [cytosol] + 0.000341 zinc(2+) [cytosol] -> 75.3772 ADP(3-) [cytosol] + 75.3772 hydron [cytosol] + 75.3732 phosphate [cytosol] + 0.773903 diphosphate(3-) [cytosol] | several | - | - | -
Biomass reaction | 0.000223 (6R)-10-formyltetrahydrofolate(2-) [cytosol] + 0.000223 2-demethylmenaquinol-8 [cytosol] + 2.5e-05 di-mu-sulfido-diiron(2+) [cytosol] + 0.000248 tetra-mu3-sulfido-tetrairon(2+) [cytosol] + 0.000223 5-Methyltetrahydrofolate [cytosol] + 0.002944 Cardiolipin (tetrahexadecanoyl, n-C16:0) [periplasm] + 0.00229 Cardiolipin (tetrahexadec-9-enoyl, n-C16:1) [periplasm] + 0.00118 Cardiolipin (tetraoctadec-11-enoyl, n-C18:1) [periplasm] + 0.008151 Core oligosaccharide lipid A [extracellular space] + 0.000223 FAD [cytosol] + 0.154187 Glycogen [cytosol] + 3e-06 Lipoate (protein bound) [cytosol] + 7e-06 Molybdopterin cytosine dinucleotide [cytosol] + 7e-06 Molybdopterin guanine dinucleotide [cytosol] + 0.001345 Two linked disacharide tripeptide murein units (uncrosslinked, middle of chain) [periplasm] + 0.000605 Two disacharide linked murein units, tripeptide crosslinked tetrapeptide (A2pm->D-ala) (middle of chain) [periplasm] + 0.005381 Two linked disacharide tetrapeptide murein units (uncrosslinked, middle of chain) [periplasm] + 0.005448 Two disacharide linked murein units, tetrapeptide corsslinked tetrapeptide (A2pm->D-ala) (middle of chain) [periplasm] + 0.000673 Three disacharide linked murein units (tetrapeptide crosslinked tetrapeptide (A2pm->D-ala) & tetrapeptide corsslinked tetrapeptide (A2pm->D-ala)) (middle of chain) [periplasm] + 0.03435 Phosphatidylethanolamine (dihexadec-9enoyl, n-C16:1) [periplasm] + 0.017704 Phosphatidylethanolamine (dioctadec-11-enoyl, n-C18:1) [periplasm] + 0.010599 Phosphatidylglycerol (dihexadecanoyl, n-C16:0) [periplasm] + 0.008244 Phosphatidylglycerol (dihexadec-9-enoyl, n-C16:1) [periplasm] + 0.004249 Phosphatidylglycerol (dioctadec-11-enoyl, n-C18:1) [periplasm] + 0.000279 acetyl-CoA(4-) [cytosol] + 0.000223 cobamamide [cytosol] + 0.499149 L-alanine [cytosol] + 0.000223 (S)-S-adenosyl-L-methionine [cytosol] + 0.28742 L-argininium(1+) [cytosol] + 0.234232 L-asparagine [cytosol] + 0.234232 L-aspartate(1-) [cytosol] + 75.5522 ATP(4-) [cytosol] + 2e-06 biotinate [cytosol] + 0.004952 calcium(2+) [cytosol] + 0.000223 chorismate(2-) [cytosol] + 0.004952 chloride [cytosol] + 0.000168 coenzyme A(4-) [cytosol] + 2.4e-05 cobalt(2+) [cytosol] + 0.129799 CTP(4-) [cytosol] + 0.000674 copper(2+) [cytosol] + 0.088988 L-cysteine zwitterion [cytosol] + 0.024805 dATP(4-) [cytosol] + 0.025612 dCTP(4-) [cytosol] + 0.025612 dGTP(4-) [cytosol] + 0.024805 dTTP(4-) [cytosol] + 0.000223 enterobactin [cytosol] + 0.006388 iron(2+) [cytosol] + 0.007428 iron(3+) [cytosol] + 0.255712 L-glutamine [cytosol] + 0.255712 L-glutamate(1-) [cytosol] + 0.595297 glycine [cytosol] + 0.000223 glutathionate(1-) [cytosol] + 0.209121 GTP(4-) [cytosol] + 70.0288 H2O [cytosol] + 0.000223 ferroheme o(2-) [cytosol] + 0.092056 L-histidine zwitterion [cytosol] + 0.282306 L-isoleucine zwitterion [cytosol] + 0.18569 potassium(1+) [cytosol] + 0.437778 L-leucine zwitterion [cytosol] + 0.333448 L-lysinium(1+) [cytosol] + 3.1e-05 malonyl-CoA(5-) [cytosol] + 0.149336 L-methionine [cytosol] + 0.008253 magnesium(2+) [cytosol] + 0.000223 (6R)-5,10-methylenetetrahydrofolate(2-) [cytosol] + 0.000658 manganese(2+) [cytosol] + 7e-06 molybdate [cytosol] + 0.000223 menaquinol-8 [cytosol] + 0.001787 NAD(1-) [cytosol] + 4.5e-05 NADH(2-) [cytosol] + 0.000112 NADP(3-) [cytosol] + 0.000335 NADPH(4-) [cytosol] + 0.012379 ammonium [cytosol] + 0.000307 nickel(2+) [cytosol] + 0.044164 1,2-dihexadecanoyl-sn-glycero-3-phosphoethanolamine zwitterion [periplasm] + 0.180021 L-phenylalanine zwitterion [cytosol] + 0.000223 ferroheme b(2-) [cytosol] + 0.214798 L-proline [cytosol] + 0.03327 1,4-butanediammonium [cytosol] + 0.000223 pyridoxal 5'-phosphate(2-) [cytosol] + 0.000223 ubiquinol-8 [cytosol] + 0.000223 riboflavin [cytosol] + 0.209684 L-serine [cytosol] + 0.000223 siroheme(8-) [cytosol] + 0.004126 sulfate [cytosol] + 0.006744 spermidine(3+) [cytosol] + 9.8e-05 succinyl-CoA(5-) [cytosol] + 0.000223 (6S)-5,6,7,8-tetrahydrofolate(2-) [cytosol] + 0.000223 thiamine(1+) diphosphate(3-) [cytosol] + 0.246506 L-threonine zwitterion [cytosol] + 0.055234 L-tryptophan zwitterion [cytosol] + 0.133993 L-tyrosine [cytosol] + 5.5e-05 ditrans,polycis-undecaprenyl diphosphate(3-) [cytosol] + 0.140101 UTP(4-) [cytosol] + 0.411184 L-valine zwitterion [cytosol] + 0.000324 zinc(2+) [cytosol] -> 75.3772 ADP(3-) [cytosol] + 75.3772 hydron [cytosol] + 75.3732 phosphate [cytosol] + 0.749831 diphosphate(3-) [cytosol] | several | - | - | -